Organism: Homo sapiens
Category: Metabolic

Summary
A triglyceride (TG, triacylglycerol, TAG, or triacylglyceride) is an ester derived from glycerol and three fatty acids. Triglycerides are the main constituents of body fat in humans and other animals, as well as vegetable fat. They are also present in the blood to enable the bidirectional transference of adipose fat and blood glucose from the liver, and are a major component of human skin oils. (Wikipedia) De novo biosynthesis of triglycerides is also known as the phosphatidic acid pathway, and it is mainly associated with the liver and adipose tissue. All membrane-localized enzymes are coloured dark green in the image. First, dihydroxyacetone phosphate (or glycerone phosphate) from glycolysis is used by the cytosolic enzyme glycerol-3-phosphate dehydrogenase [NAD(+)] to synthesize sn-glycerol 3-phosphate. Second, the mitochondrial outer membrane enzyme glycerol-3-phosphate acyltransferase esterifies an acyl-group to the sn-1 position of sn-glycerol 3-phosphate to form 1-acyl-sn-glycerol 3-phosphate (lysophosphatidic acid or LPA). The next three steps are localized to the endoplasmic reticulum membrane. The enzyme 1-acyl-sn-glycerol-3-phosphate acyltransferase converts LPA into phosphatidic acid (1,2-diacyl-sn-glycerol 3-phosphate) by esterifying an acyl-group to the sn-2 position of the glycerol backbone. Next, magnesium-dependent phosphatidate phosphatase catalyzes the conversion of phosphatidic acid into diacylglycerol. Last, the enzyme diacylglycerol O-acyltransferase synthesizes triacylglycerol from diacylglycerol and a fatty acyl-CoA.

Reactions
1. NADH + Dihydroxyacetone phosphate + Hydrogen Ion => NAD + Glycerol 3-phosphate; catalysed by Glycerol-3-phosphate dehydrogenase [NAD(+)], cytoplasmic (GPD1)
2. Isoheneicosanoyl-CoA + Glycerol 3-phosphate => Coenzyme A + LPA(i-21:0/0:0); catalysed by Glycerol-3-phosphate acyltransferase 1, mitochondrial (GPAM)
3. LPA(i-21:0/0:0) + Isononadecanoyl-CoA => Coenzyme A + PA(i-21:0/i-19:0); catalysed by 1-acyl-sn-glycerol-3-phosphate acyltransferase alpha (AGPAT1)
4. Water + PA(i-21:0/i-19:0) => DG(i-21:0/i-19:0/0:0) + Phosphate; catalysed by Phosphatidate phosphatase LPIN1 (LPIN1)
5. DG(i-21:0/i-19:0/0:0) + Anteisotridecanoyl-CoA => Coenzyme A + TG(i-21:0/i-19:0/a-13:0); catalysed by Diacylglycerol O-acyltransferase 1 (DGAT1)

Linked pathways
Glycolysis via Dihydroxyacetone phosphate

Proteins
Glycerol-3-phosphate acyltransferase 1, mitochondrial (GPAM, Q9HCL2); Glycerol-3-phosphate dehydrogenase [NAD(+)], cytoplasmic (GPD1, P21695); 1-acyl-sn-glycerol-3-phosphate acyltransferase alpha (AGPAT1, Q99943); Diacylglycerol O-acyltransferase 1 (DGAT1, O75907); Phosphatidate phosphatase LPIN1 (LPIN1, Q14693)

Metabolites
Anteisotridecanoyl-CoA; Coenzyme A; DG(i-21:0/i-19:0/0:0); Dihydroxyacetone phosphate; Glycerol 3-phosphate; Hydrogen Ion; Isoheneicosanoyl-CoA; Isononadecanoyl-CoA; LPA(i-21:0/0:0); NAD; NADH; PA(i-21:0/i-19:0); Phosphate; TG(i-21:0/i-19:0/a-13:0); Water

References
PMID 18238778, PMID 21873652, PMID 16214399, PMID 8944226, PMID 24549054, PMID 7772607, PMID 14702039, PMID 17974005

Pathway: De Novo Triacylglycerol Biosynthesis TG(i-21:0/i-19:0/a-13:0) (SMP0041446, PW042350)